Phenylalanine, tyrosine and tryptophan biosynthesis in Massiliomicrobiota timonensis (metagenomic species pangenome msp_0877)
Subsystem of Gut microbiome atlas model msp_0877, a genome-scale metabolic model of Massiliomicrobiota timonensis (metagenomic species pangenome msp_0877). It holds 15 reactions.
The model file names no subsystems; reactions are grouped by the subsystem or pathway that their identifiers have in BiGG, VMH, KEGG or MetaCyc, so a group may be only a fragment of its pathway.

reaction | equation | compartment | EC | gene rule | PMID
rxn00474: L-Serine hydro-lyase (adding indoleglycerol-phosphate) | L-Serine + indol => H2O + L-Tryptophan | cytosol | 4.2.1.20 | - | -
rxn00490: L-Arogenate hydro-lyase (decarboxylating) | H+ + Pretyrosine => H2O + CO2 + L-Phenylalanine | cytosol | 4.2.1.51, 4.2.1.91 | - | -
rxn01332: Phosphoenolpyruvate:D-erythrose-4-phosphate | H2O + Phosphoenolpyruvate + D-Erythrose4-phosphate => Phosphate + H+ + DAHP | cytosol | 2.5.1.54, 4.1.2.15 | - | -
rxn02212: 2-Dehydro-3-deoxy-D-arabino-heptonate 7-phosphate phosphate-lyase | DAHP => Phosphate + H+ + 5-Dehydroquinate | cytosol | 4.2.3.4, 4.6.1.3 | - | -
rxn02213: 3-Dehydroquinate hydro-lyase | 5-Dehydroquinate => H2O + 3-Dehydroshikimate | cytosol | 4.2.1.10 | - | -
rxn01740: Shikimate:NADP+ 5-oxidoreductase | NADP + Shikimate <=> NADPH + H+ + 3-Dehydroshikimate | cytosol | 1.1.1.25, 1.1.1.282 | - | -
rxn01682: (1S,2R)-1-C-(indol-3-yl)glycerol 3-phosphate | Glyceraldehyde3-phosphate + indol => Indoleglycerol phosphate | cytosol | 4.1.2.8, 4.2.1.20 | - | -
rxn01739: ATP:shikimate 3-phosphotransferase | ATP + Shikimate => ADP + 3-phosphoshikimate | cytosol | 2.7.1.71 | - | -
rxn02476: Phosphoenolpyruvate:3-phosphoshikimate | Phosphoenolpyruvate + 3-phosphoshikimate <=> Phosphate + H+ + 5-O--1-Carboxyvinyl-3-phosphoshikimate | cytosol | 2.5.1.19 | - | -
rxn01255: 5-O-(1-Carboxyvinyl)-3-phosphoshikimate phosphate-lyase | 5-O--1-Carboxyvinyl-3-phosphoshikimate => Phosphate + H+ + Chorismate | cytosol | 4.2.3.5 | - | -
rxn00726: Chorismate pyruvate-lyase (amino-accepting) | NH3 + Chorismate => H2O + Pyruvate + H+ + Anthranilate | cytosol | 4.1.3.27 | - | -
rxn00727: Chorismate pyruvate-lyase (amino-accepting) | L-Glutamine + Chorismate => Pyruvate + L-Glutamate + H+ + Anthranilate | cytosol | 4.1.3.27 | - | -
rxn01256: Chorismate pyruvatemutase | Chorismate => Prephenate | cytosol | 5.4.99.5 | - | -
rxn01000: Prephenate hydro-lyase (decarboxylating) | H+ + Prephenate => H2O + CO2 + Phenylpyruvate | cytosol | 4.2.1.51, 4.2.1.91 | - | -
rxn01268: Prephenate:NAD+ oxidoreductase(decarboxylating) | NAD + Prephenate => NADH + CO2 + p-hydroxyphenylpyruvate | cytosol | 1.3.1.12, 1.3.1.43, 1.3.1.52 | - | -